2014_05_20_model (marichards/methanococcus): Biotin metabolism
Organism: an organism or community that the file does not name
4 reactions and 4 genes.
The model file names no subsystems; reactions are grouped by the subsystem or pathway that their identifiers have in BiGG, VMH, KEGG or MetaCyc, so a group may be only a fragment of its pathway.

1. 6-Carboxyhyxanoate:CoA ligase (AMP-forming), EC 6.2.1.14
   H + CoA + ATP + Pimelate => PPi + AMP + Pimeloyl-CoA  (cytosol)
   Genes: mmp1575

2. 6-Carboxyhexanoyl-CoA:L-alanine C-carboxyhexanoyltransferase, EC 2.3.1.47
   H + L-Alanine + Pimeloyl-CoA => CO2 + CoA + 8-Amino-7-oxononanoate  (cytosol)
   Genes: mmp1574

3. S-Adenosyl-L-methionine:8-amino-7-oxononanoate aminotransferase, EC 2.6.1.62
   S-Adenosyl-L-methionine + 8-Amino-7-oxononanoate <=> 7-8-Diaminononanoate + S-Adenosyl-4-methylthio-2-oxobutanoate  (cytosol)
   Genes: mmp0865

4. 7,8-Diaminononanoate:carbon-dioxide cyclo-ligase, EC 6.3.3.3
   CO2 + ATP + 7-8-Diaminononanoate => 3 H + Phosphate + ADP + Dethiobiotin  (cytosol)
   Genes: mmp1573

Genes: mmp1575, mmp1574, mmp1573, mmp0865